One subsystem of GCF_964246095.1 (pascalaldo/bigg_models_data), a genome-scale metabolic model of an organism or community that the file does not name: 4 reactions and 1 gene.
The model file names no subsystems; reactions are grouped by the subsystem or pathway that their identifiers have in BiGG, VMH, KEGG or MetaCyc, so a group may be only a fragment of its pathway.

1. Dihydropyrimidinase (dihydrothymine), EC 3.5.2.2
   5,6-Dihydrothymine + H2O -> 3-Ureidoisobutyrate + H+  (cytosol)
   Rhea 37335, 37336; MetaNetX MNXR97433

2. Dihydrouracil dehydrogenase (NADP), EC 1.3.1.2
   5,6-dihydrouracil + NADP+ <-> H+ + NADPH + Uracil  (cytosol)
   Rhea 18093, 18094; KEGG R00978; MetaNetX MNXR97814

3. Dihydrothymin dehydrogenase (NADP), EC 1.3.1.2
   5,6-Dihydrothymine + NADP+ <-> H+ + NADPH + Thymine  (cytosol)
   MetaNetX MNXR97815

4. B-ureidopropionase, EC 3.5.1.6
   N-Carbamoyl-beta-alanine + H2O + 2 H+ -> Beta-Alanine + CO2 + Ammonium  (cytosol)
   Genes: CLOINNGCF_964246095_15260
   Rhea 11184, 11185; KEGG R00905; MetaNetX MNXR96347

Subsystem: Pyrimidine catabolism